One subsystem of AGORA2 Campylobacter coli 132 6, a genome-scale metabolic model of Campylobacter coli 132 6, version 2.01: 6 reactions and 9 genes.

reaction | equation | compartment | EC | gene rule | PMID
3, 4-Dihydroxyphenylethyleneglycol:NAD+ Oxidoreductase | 3,4-Dihydroxymandelaldehyde + H+ + NADH ⇌ 3,4-Dihydroxyphenylethyleneglycol + NAD+ | cytosol | 1.1.1.1 | CCO5_RS03865 or WP_002794580.1 | -
Arogenate dehydrogenase (NAD+) | L-Arogenate + NAD+ ⇌ CO2 + NADH + L-tyrosine | cytosol | 1.3.1.43 | 887282.3.1338_24.peg | -
2-iminoacetate synthase | S-Adenosyl-L-methionine + NADPH + L-tyrosine ⇌ 5-Deoxyadenosine + H+ + Iminoglycine + L-methionine + NADP+ + p-Cresol | cytosol | - | 887282.3.492.peg | -
Tyrosine Transaminase | 2-Oxoglutarate + L-tyrosine ⇌ 3-(4-hydroxyphenyl)pyruvate + L-glutamate | cytosol | 2.6.1.1, 2.6.1.5, 2.6.1.57, 2.6.1.9 | 887282.3.1030_21.peg or 887282.3.183_17_20.peg or 887282.3.183_17_20.peg or 887282.3.806_21.peg | -
prephenate dehydrogenase | NAD+ + Prephenate → 3-(4-hydroxyphenyl)pyruvate + CO2 + NADH | cytosol | 1.3.1.12 | 887282.3.1338_24.peg | -
PrephenateNADP+ oxidoreductase(decarboxylating) | NADP+ + Prephenate → 3-(4-hydroxyphenyl)pyruvate + CO2 + NADPH | cytosol | 1.3.1.13 | CCO5_RS01440 or WP_002780118.1 | -

Subsystem: Tyrosine metabolism